One subsystem of blankName (saracardoso/Metabolic_Models), a genome-scale metabolic model of Homo sapiens: 45 reactions and 44 genes.

1. MAR07200, EC 2.4.2.26
   [protein]-L-serine + UDP-xylose -> H+ + UDP + Xyl-L-Ser-[protein]  (endoplasmic reticulum)
   Genes: XYLT2 or XYLT1

2. MAR07202, EC 2.4.1.133
   UDP-galactose + Xyl-L-Ser-[protein] -> Gal-Xyl-L-Ser-[protein] + H+ + UDP  (Golgi apparatus)
   Genes: B4GALT7

3. MAR07203, EC 2.4.1.134
   Gal-Xyl-L-Ser-[protein] + UDP-galactose -> Gal2-Xyl-L-Ser-[protein] + H+ + UDP  (Golgi apparatus)
   Genes: B3GALT6

4. MAR07205, EC 2.4.1.135
   Gal2-Xyl-L-Ser-[protein] + UDP-glucuronate -> 3-beta-D-glucuronosyl-3-beta-D-galactosyl-4-beta-D-galactosyl-O-beta-D-xylosylprotein + H+ + UDP  (Golgi apparatus)
   Genes: B3GAT1 or B3GAT2 or B3GAT3

5. MAR07206, EC 2.4.1.174
   3-beta-D-glucuronosyl-3-beta-D-galactosyl-4-beta-D-galactosyl-O-beta-D-xylosylprotein + UDP-N-acetyl-D-galactosamine -> chondroitin sulfate precursor (GalNAc-GlcA-(Gal)2-Xyl-L-Ser (protein)) + H+ + UDP  (Golgi apparatus)
   Genes: CSGALNACT1 or CSGALNACT2

6. MAR07491, EC 2.8.2.5, 2.8.2.35
   chondroitin sulfate precursor (GalNAc-GlcA-(Gal)2-Xyl-L-Ser (protein)) + 2 PAPS -> chondroitin sulfate A (GalNAc4S-GlcA), B (IdoA2S-GalNAc4S), and E (GalNAc4,6diS-GlcA), precursor 1 + 2 H+ + 2 PAP  (Golgi apparatus)
   Genes: CHST12 or CHST14 or CHST11 or CHST13

7. MAR07492, EC 2.8.2.17
   chondroitin sulfate A (GalNAc4S-GlcA), B (IdoA2S-GalNAc4S), and E (GalNAc4,6diS-GlcA), precursor 1 + 2 PAPS -> chondroitin sulfate E (GalNAc4,6diS-GlcA), precursor 2 + 2 H+ + 2 PAP  (Golgi apparatus)
   Genes: CHST7 Closed in the default model.

8. MAR07493, EC 2.4.1.175, 2.4.1.226
   chondroitin sulfate E (GalNAc4,6diS-GlcA), precursor 2 + UDP-glucuronate -> chondroitin sulfate E (GalNAc4,6diS-GlcA), precursor 3 + H+ + UDP  (Golgi apparatus)
   Genes: CHPF2 or CHPF or CHSY1 or CHSY3 Closed in the default model.

9. MAR07494, EC 2.4.1.226
   chondroitin sulfate E (GalNAc4,6diS-GlcA), precursor 3 + UDP-N-acetylglucosamine -> chondroitin sulfate E (GalNAc4,6diS-GlcA), precursor 4 + H+ + UDP  (Golgi apparatus)
   Genes: CHPF or CHSY1 or CSGALNACT1 or CSGALNACT2 or CHSY3 Closed in the default model.

10. MAR07551
   chondroitin sulfate E (GalNAc4,6diS-GlcA), precursor 4 + PAPS -> chondroitin sulfate E (GalNAc4,6diS-GlcA), precursor 5a + H+ + PAP  (Golgi apparatus)
   Genes: CHST12 or CHST14 or CHST11 or CHST13 Closed in the default model.

11. MAR07553, EC 2.8.2.17
   chondroitin sulfate E (GalNAc4,6diS-GlcA), precursor 5a + PAPS -> chondroitin sulfate E (GalNAc4,6diS-GlcA) proteoglycan + H+ + PAP  (Golgi apparatus)
   Genes: CHST7 Closed in the default model.

12. MAR07552, EC 2.8.2.17, 2.8.2.33
   chondroitin sulfate E (GalNAc4,6diS-GlcA), precursor 4 + PAPS -> chondroitin sulfate E (GalNAc4,6diS-GlcA), precursor 5b + H+ + PAP  (Golgi apparatus)
   Genes: CHST3 or CHST7 or CHST15 Closed in the default model.

13. MAR07554
   chondroitin sulfate E (GalNAc4,6diS-GlcA), precursor 5b + PAPS -> chondroitin sulfate E (GalNAc4,6diS-GlcA) proteoglycan + H+ + PAP  (Golgi apparatus)
   Evidence: PMID 10956661 Closed in the default model.

14. MAR07495, EC 2.4.1.175, 2.4.1.226
   chondroitin sulfate A (GalNAc4S-GlcA), B (IdoA2S-GalNAc4S), and E (GalNAc4,6diS-GlcA), precursor 1 + UDP-glucuronate -> chondroitin sulfate A (GalNAc4S-GlcA) and B (IdoA2S-GalNAc4S), precursor 2 + H+ + UDP  (Golgi apparatus)
   Genes: CHPF2 or CHPF or CHSY1 or CHSY3

15. MAR07496, EC 2.4.1.226
   chondroitin sulfate A (GalNAc4S-GlcA) and B (IdoA2S-GalNAc4S), precursor 2 + UDP-N-acetylglucosamine -> chondroitin sulfate A (GalNAc4S-GlcA) and B (IdoA2S-GalNAc4S), precursor 3 + H+ + UDP  (Golgi apparatus)
   Genes: CHPF or CHSY1 or CSGALNACT1 or CSGALNACT2 or CHSY3

16. MAR07497
   chondroitin sulfate A (GalNAc4S-GlcA) and B (IdoA2S-GalNAc4S), precursor 3 -> chondroitin sulfate B (IdoA2S-GalNAc4S), precursor 4  (Golgi apparatus)

17. MAR07509, EC 2.8.2.5, 2.8.2.35
   chondroitin sulfate B (IdoA2S-GalNAc4S), precursor 4 + PAPS -> chondroitin sulfate B (IdoA2S-GalNAc4s), precursor 5 + H+ + PAP  (Golgi apparatus)
   Genes: CHST12 or CHST14 or CHST11 or CHST13

18. MAR07510, EC 5.1.3.19, 2.8.2.-
   chondroitin sulfate B (IdoA2S-GalNAc4s), precursor 5 + PAPS -> chondroitin sulfate B - dermatan sulfate (IdoA2S-GalNAc4S) proteoglycan + H+ + PAP  (Golgi apparatus)
   Genes: DSE or UST

19. MAR07498
   chondroitin sulfate A (GalNAc4S-GlcA) and B (IdoA2S-GalNAc4S), precursor 3 + PAPS -> chondroitin sulfate A (GalNAc4S-GlcA) proteoglycan + H+ + PAP  (Golgi apparatus)
   Genes: CHST12 or CHST14 or CHST11 or CHST13

20. MAR07519, EC 2.8.2.17, 2.8.2.33
   chondroitin sulfate precursor (GalNAc-GlcA-(Gal)2-Xyl-L-Ser (protein)) + 2 PAPS -> chondroitin sulfate C (GalNAc6S-GlcA) and D (GlcNAc6S-GlcA2S), precursor 1 + 2 H+ + 2 PAP  (Golgi apparatus)
   Genes: CHST3 or CHST7 or CHST15

21. MAR07490
   chondroitin sulfate C (GalNAc6S-GlcA) and D (GlcNAc6S-GlcA2S), precursor 1 + 2 PAPS -> chondroitin sulfate E (GalNAc4,6diS-GlcA), precursor 2 + 2 H+ + 2 PAP  (Golgi apparatus) Closed in the default model.

22. MAR07520, EC 2.4.1.175, 2.4.1.226
   chondroitin sulfate C (GalNAc6S-GlcA) and D (GlcNAc6S-GlcA2S), precursor 1 + UDP-glucuronate -> chondroitin sulfate C (GalNAc6S-GlcA), precursor 2 + H+ + UDP  (Golgi apparatus)
   Genes: CHPF2 or CHPF or CHSY1 or CHSY3 Closed in the default model.

23. MAR07521, EC 2.4.1.226
   chondroitin sulfate C (GalNAc6S-GlcA), precursor 2 + UDP-N-acetylglucosamine -> chondroitin sulfate C (GalNAc6S-GlcA), precursor 3 + H+ + UDP  (Golgi apparatus)
   Genes: CHPF or CHSY1 or CSGALNACT1 or CSGALNACT2 or CHSY3 Closed in the default model.

24. MAR07522, EC 2.8.2.17, 2.8.2.33
   chondroitin sulfate C (GalNAc6S-GlcA), precursor 3 + PAPS -> chondroitin sulfate C (GalNAc6S-GlcA) proteoglycan + H+ + PAP  (Golgi apparatus)
   Genes: CHST3 or CHST7 or CHST15 Closed in the default model.

25. MAR07534, EC 2.8.2.-
   chondroitin sulfate C (GalNAc6S-GlcA) and D (GlcNAc6S-GlcA2S), precursor 1 + PAPS -> chondroitin sulfate D (GlcNAc6S-GlcA2S) precursor 2 + H+ + PAP  (Golgi apparatus)
   Genes: UST

26. MAR07535, EC 2.4.1.175, 2.4.1.226
   chondroitin sulfate D (GlcNAc6S-GlcA2S) precursor 2 + UDP-glucuronate -> chondroitin sulfate D (GlcNAc6S-GlcA2S), precursor 3 + H+ + UDP  (Golgi apparatus)
   Genes: CHPF2 or CHPF or CHSY1 or CHSY3

27. MAR07536, EC 2.4.1.226
   chondroitin sulfate D (GlcNAc6S-GlcA2S), precursor 3 + UDP-N-acetylglucosamine -> chondroitin sulfate D (GlcNAc6S-GlcA2S), precursor 4 + H+ + UDP  (Golgi apparatus)
   Genes: CHPF or CHSY1 or CSGALNACT1 or CSGALNACT2 or CHSY3

28. MAR07537, EC 2.8.2.17, 2.8.2.33
   chondroitin sulfate D (GlcNAc6S-GlcA2S), precursor 4 + PAPS -> chondroitin sulfate D (GlcNAc6S-GlcA2S), precursor 5 + H+ + PAP  (Golgi apparatus)
   Genes: CHST3 or CHST7 or CHST15

29. MAR07538, EC 2.8.2.-
   chondroitin sulfate D (GlcNAc6S-GlcA2S), precursor 5 + PAPS -> chondroitin sulfate D (GlcNAc6S-GlcA2S) proteoglycan + H+ + PAP  (Golgi apparatus)
   Genes: UST

30. MAR07207, EC 2.4.1.223
   3-beta-D-glucuronosyl-3-beta-D-galactosyl-4-beta-D-galactosyl-O-beta-D-xylosylprotein + UDP-N-acetylglucosamine -> H+ + heparan sulfate, precursor 1 + UDP  (Golgi apparatus)
   Genes: EXTL3 or EXTL2

31. MAR07208, EC 2.4.1.224, 2.4.1.225
   heparan sulfate, precursor 1 + UDP-glucuronate -> H+ + heparan sulfate, precursor 2 + UDP  (Golgi apparatus)
   Genes: EXT2 and EXT1

32. MAR07209, EC 2.4.1.223, 2.4.1.224, 2.4.1.225
   heparan sulfate, precursor 2 + UDP-N-acetylglucosamine -> H+ + heparan sulfate, precursor 3 + UDP  (Golgi apparatus)
   Genes: (EXT2 and EXT1) or EXTL3 or EXTL1

33. MAR07210, EC 2.4.1.224, 2.4.1.225
   heparan sulfate, precursor 3 + UDP-glucuronate -> H+ + heparan sulfate, precursor 4 + UDP  (Golgi apparatus)
   Genes: EXT2 and EXT1

34. MAR07211, EC 2.4.1.223, 2.4.1.224, 2.4.1.225
   heparan sulfate, precursor 4 + UDP-N-acetylglucosamine -> H+ + heparan sulfate, precursor 5 + UDP  (Golgi apparatus)
   Genes: (EXT2 and EXT1) or EXTL3 or EXTL1

35. MAR07212, EC 2.4.1.224, 2.4.1.225
   heparan sulfate, precursor 5 + UDP-glucuronate -> H+ + heparan sulfate, precursor 6 + UDP  (Golgi apparatus)
   Genes: EXT2 and EXT1

36. MAR07213, EC 2.4.1.223, 2.4.1.224, 2.4.1.225
   heparan sulfate, precursor 6 + UDP-N-acetylglucosamine -> H+ + heparan sulfate, precursor 7 + UDP  (Golgi apparatus)
   Genes: (EXT2 and EXT1) or EXTL3 or EXTL1

37. MAR07214, EC 2.4.1.224, 2.4.1.225
   heparan sulfate, precursor 7 + UDP-glucuronate -> H+ + heparan sulfate, precursor 8 + UDP  (Golgi apparatus)
   Genes: EXT2 and EXT1

38. MAR07215, EC 2.4.1.223, 2.4.1.224, 2.4.1.225
   heparan sulfate, precursor 8 + UDP-N-acetylglucosamine -> H+ + heparan sulfate, precursor 9 + UDP  (Golgi apparatus)
   Genes: (EXT2 and EXT1) or EXTL3 or EXTL1

39. MAR07216, EC 2.8.2.8
   4 H2O + heparan sulfate, precursor 9 + 4 PAPS -> 4 acetate + 4 H+ + heparan sulfate, precursor 10 + 4 PAP  (Golgi apparatus)
   Genes: NDST1 or NDST4 or NDST3 or NDST2 or ENSG00000272916

40. MAR07217, EC 5.1.3.17
   heparan sulfate, precursor 10 -> heparan sulfate, precursor 11  (Golgi apparatus)
   Genes: GLCE

41. MAR07218, EC 2.8.2.-
   heparan sulfate, precursor 11 + 2 PAPS -> 2 H+ + heparan sulfate, precursor 12 + 2 PAP  (Golgi apparatus)
   Genes: HS2ST1

42. MAR07219, EC 2.8.2.-
   heparan sulfate, precursor 12 + 3 PAPS -> 3 H+ + heparan sulfate, precursor 13 + 3 PAP  (Golgi apparatus)
   Genes: HS6ST1 or HS6ST2 or HS6ST3

43. MAR07220, EC 2.8.2.23
   heparan sulfate, precursor 13 + PAPS -> H+ + heparan sulfate, precursor 14 + PAP  (Golgi apparatus)
   Genes: HS3ST1 or HS3ST4 or HS3ST5

44. MAR07221, EC 2.8.2.23, 2.8.2.29
   heparan sulfate, precursor 14 + PAPS -> H+ + heparan sulfate, precursor 15 + PAP  (Golgi apparatus)
   Genes: HS3ST2 or HS3ST4 or HS3ST5

45. MAR07222, EC 2.8.2.23, 2.8.2.30
   heparan sulfate, precursor 15 + PAPS -> H+ + heparan sulfate proteoglycan + PAP  (Golgi apparatus)
   Genes: HS3ST1 or HS3ST3B1 or HS3ST3A1 or HS3ST6 or HS3ST4 or HS3ST5

Subsystem: Chondroitin / heparan sulfate biosynthesis